909952.3 (emmamglass/PATHGENN): Glucosinolate biosynthesis
Organism: Cutibacterium acnes 266
6 reactions and 2 genes.
The model file names no subsystems; reactions are grouped by the subsystem or pathway that their identifiers have in BiGG, VMH, KEGG or MetaCyc, so a group may be only a fragment of its pathway.
Gene identifiers with a prefix, such as pac:PPA1362, appear to be sequence matches in KEGG and can belong to other species.

1. 2-(2'-methylthio)ethylmalate hydroxymutase (rxn13975_c), EC 5.4.4.-
   2-(2'-Methylthio)ethylmalate ⇌ 3-(2'-Methylthio)ethylmalate  (cytosol)
   Genes: pac:PPA1362 or pac:PPA1363

2. 2-(3'-methylthio)heptylmalate hydroxymutase (rxn14156_c), EC 5.4.4.-
   2-(7'-Methylthio)heptylmalate ⇌ 3-(7'-Methylthio)heptylmalate  (cytosol)
   Genes: pac:PPA1362 or pac:PPA1363

3. 2-(3'-methylthio)butylmalate hydroxymutase (rxn14059_c), EC 5.4.4.-
   2-(4'-Methylthio)butylmalate ⇌ 3-(4'-Methylthio)butylmalate  (cytosol)
   Genes: pac:PPA1362 or pac:PPA1363

4. 2-(3'-methylthio)pentylmalate hydroxymutase (rxn14278_c), EC 5.4.4.-
   2-(5'-Methylthio)pentylmalate ⇌ 3-(5'-Methylthio)pentylmalate  (cytosol)
   Genes: pac:PPA1362 or pac:PPA1363

5. 2-(3'-methylthio)hexylmalate hydroxymutase (rxn13995_c), EC 5.4.4.-
   2-(6'-Methylthio)hexylmalate ⇌ 3-(6'-Methylthio)hexylmalate  (cytosol)
   Genes: pac:PPA1362 or pac:PPA1363

6. 2-(3'-methylthio)propylmalate hydroxymutase (rxn14248_c), EC 5.4.4.-
   2-(3'-Methylthio)propylmalate ⇌ 3-(3'-Methylthio)propylmalate  (cytosol)
   Genes: pac:PPA1362 or pac:PPA1363